Staphylococcus_intermedius_ATCC_27335 (opencobra/cobratoolbox): Transport, extracellular
Organism: Staphylococcus intermedius
144 reactions and 77 genes.

reaction | equation | compartment | EC | gene rule | PMID
2-Demethylmenaquinone 8 uptake via ABC transporter | Water [cytosol] + 2-Demethylmenaquinone 8 [extracellular space] + ATP [cytosol] -> proton [cytosol] + 2-Demethylmenaquinone 8 [cytosol] + ADP [cytosol] + hydrogenphosphate [cytosol] | several | - | - | -
2-Oxobutanoate transport via proton symport, reversible | proton [extracellular space] + 2-Oxobutanoate [extracellular space] <-> proton [cytosol] + 2-Oxobutanoate [cytosol] | several | - | - | -
L-Dopa transport in via proton symport | proton [extracellular space] + L-dopa [extracellular space] -> proton [cytosol] + L-dopa [cytosol] | several | - | - | -
4-Hydroxybenzoate transport via proton symport | proton [extracellular space] + 4-hydroxybenzoate [extracellular space] <-> proton [cytosol] + 4-hydroxybenzoate [cytosol] | several | - | - | -
L-Dopa transport in via proton symport | proton [extracellular space] + 5-hydroxy-L-tryptophan [extracellular space] -> proton [cytosol] + 5-hydroxy-L-tryptophan [cytosol] | several | - | - | -
acetaldehyde reversible transport | acetaldehyde [extracellular space] <-> acetaldehyde [cytosol] | several | - | - | -
N-Acetyl-D-glucosamine transport via PEP:Pyr PTS | N-acetyl-D-glucosamine [extracellular space] + Phosphoenolpyruvate [cytosol] -> N-acetyl-D-glucosamine 6-phosphate(2-) [cytosol] + pyruvate [cytosol] | several | - | unknown genes and g.31991.CDS.937 | -
acetate transporter | acetate [extracellular space] <-> acetate [cytosol] | several | - | - | -
adenine transport in via proton symport, reversible | proton [extracellular space] + Adenine [extracellular space] <-> proton [cytosol] + Adenine [cytosol] | several | - | - | -
L-alanyl-L-aspartate transport via ABC system | Water [cytosol] + ATP [cytosol] + L-alanyl-L-aspartate [extracellular space] -> proton [cytosol] + ADP [cytosol] + hydrogenphosphate [cytosol] + L-alanyl-L-aspartate [cytosol] | several | - | g.31991.CDS.1034 or g.31991.CDS.1454 or g.31991.CDS.1340 or (g.31991.CDS.1620 or g.31991.CDS.90 or g.31991.CDS.1898) | -
L-alanyl-L-glutamine transport via ABC system | Water [cytosol] + ATP [cytosol] + L-alanyl-L-glutamine [extracellular space] -> proton [cytosol] + ADP [cytosol] + hydrogenphosphate [cytosol] + L-alanyl-L-glutamine [cytosol] | several | - | g.31991.CDS.1034 or g.31991.CDS.1454 or g.31991.CDS.1340 or (g.31991.CDS.1898 or g.31991.CDS.90 or g.31991.CDS.1620) | -
L-alanyl-L-glutamate transport via ABC system | Water [cytosol] + ATP [cytosol] + L-alanyl-L-glutamate [extracellular space] -> proton [cytosol] + ADP [cytosol] + hydrogenphosphate [cytosol] + L-alanyl-L-glutamate [cytosol] | several | - | g.31991.CDS.1034 or g.31991.CDS.1454 or g.31991.CDS.1340 or (g.31991.CDS.1620 or g.31991.CDS.90 or g.31991.CDS.1898) | -
L-alanylglycine transport via ABC system | Water [cytosol] + ATP [cytosol] + L-alanylglycine [extracellular space] -> proton [cytosol] + ADP [cytosol] + hydrogenphosphate [cytosol] + L-alanylglycine [cytosol] | several | - | g.31991.CDS.1034 or g.31991.CDS.1454 or g.31991.CDS.1340 or (g.31991.CDS.90 or g.31991.CDS.1898 or g.31991.CDS.1620) | -
L-alanyl-L-histidine transport via ABC system | Water [cytosol] + ATP [cytosol] + L-alanyl-L-histidine [extracellular space] -> proton [cytosol] + ADP [cytosol] + hydrogenphosphate [cytosol] + L-alanyl-L-histidine [cytosol] | several | - | g.31991.CDS.1034 or g.31991.CDS.1454 or g.31991.CDS.1340 or (g.31991.CDS.1620 or g.31991.CDS.90 or g.31991.CDS.1898) | -
L-alanyl-L-leucine transport via ABC system | Water [cytosol] + ATP [cytosol] + L-alanyl-L-leucine [extracellular space] -> proton [cytosol] + ADP [cytosol] + hydrogenphosphate [cytosol] + L-alanyl-L-leucine [cytosol] | several | - | g.31991.CDS.1034 or g.31991.CDS.1454 or g.31991.CDS.1340 or (g.31991.CDS.1620 or g.31991.CDS.1898 or g.31991.CDS.90) | -
L-alanyl-L-threonine transport via ABC system | Water [cytosol] + ATP [cytosol] + L-alanyl-L-threonine [extracellular space] -> proton [cytosol] + ADP [cytosol] + hydrogenphosphate [cytosol] + L-alanyl-L-threonine [cytosol] | several | - | g.31991.CDS.1034 or g.31991.CDS.1454 or g.31991.CDS.1340 or (g.31991.CDS.1898 or g.31991.CDS.90 or g.31991.CDS.1620) | -
L-alanine reversible transport via proton symport | proton [extracellular space] + L-alanine [extracellular space] <-> proton [cytosol] + L-alanine [cytosol] | several | - | - | -
arbutin transport via PEP:Pyr PTS | Phosphoenolpyruvate [cytosol] + Arbutin [extracellular space] -> Arbutin 6-phosphate [cytosol] + pyruvate [cytosol] | several | - | unknown genes and g.31991.CDS.937 and unknown genes | -
L-arabinose transport via ABC system | Water [cytosol] + ATP [cytosol] + L-arabinose [extracellular space] -> proton [cytosol] + ADP [cytosol] + hydrogenphosphate [cytosol] + L-arabinose [cytosol] | several | 3.6.3.17 | ((g.31991.CDS.910 or g.31991.CDS.693) and (g.31991.CDS.450 or g.31991.CDS.806) and (g.31991.CDS.989 or g.31991.CDS.605)) or g.31991.CDS.1671 | -
L arginine transport in via proton symport | proton [extracellular space] + L-argininium(1+) [extracellular space] -> proton [cytosol] + L-argininium(1+) [cytosol] | several | - | unknown gene | -
Y+LAT2 Utilized transport | L-argininium(1+) [extracellular space] + Ornithine [cytosol] <-> L-argininium(1+) [cytosol] + Ornithine [extracellular space] | several | - | g.31991.CDS.802 | -
L-asparagine reversible transport via proton symport | proton [extracellular space] + L-asparagine [extracellular space] <-> proton [cytosol] + L-asparagine [cytosol] | several | - | - | -
L-aspartate reversible transport via proton symport | proton [extracellular space] + L-aspartate(1-) [extracellular space] <-> proton [cytosol] + L-aspartate(1-) [cytosol] | several | - | - | -
Biotin transport via ABC system | Water [cytosol] + ATP [cytosol] + Biotin [extracellular space] -> proton [cytosol] + ADP [cytosol] + hydrogenphosphate [cytosol] + Biotin [cytosol] | several | - | g.31991.CDS.420 | -
Calcium transport via proton antiport, irreversible | proton [cytosol] + calcium(2+) [extracellular space] -> proton [extracellular space] + calcium(2+) [cytosol] | several | - | unknown gene | -
cadmium transport out via ABC system | Water [cytosol] + ATP [cytosol] + Cadmium [cytosol] -> proton [cytosol] + ADP [cytosol] + hydrogenphosphate [cytosol] + Cadmium [extracellular space] | several | 3.6.3.3, 3.6.3.46 | g.31991.CDS.1652 or g.31991.CDS.796 | -
cadmium transport out via antiport, reversible | proton [extracellular space] + Cadmium [cytosol] + potassium [extracellular space] <-> proton [cytosol] + Cadmium [extracellular space] + potassium [cytosol] | several | - | g.31991.CDS.1913 | -
potassium transport via uniport reversible (facilitated diffusion) | potassium [extracellular space] <-> potassium [cytosol] | several | - | g.31991.CDS.553 | -
potassium proton antiporter irreversible | proton [extracellular space] + potassium [cytosol] -> proton [cytosol] + potassium [extracellular space] | several | - | g.31991.CDS.330 or g.31991.CDS.899 or g.31991.CDS.762 or g.31991.CDS.492 | -
Zinc transport out via antiport | proton [extracellular space] + potassium [extracellular space] + Zinc [cytosol] <-> proton [cytosol] + potassium [cytosol] + Zinc [extracellular space] | several | - | g.31991.CDS.1913 | -
zinc transport via ABC system | Water [cytosol] + ATP [cytosol] + Zinc [extracellular space] -> proton [cytosol] + ADP [cytosol] + hydrogenphosphate [cytosol] + Zinc [cytosol] | several | 3.6.3.5 | unknown gene and g.31991.CDS.433 and unknown gene | -
cellobiose transport via PEPPyr PTS | Phosphoenolpyruvate [cytosol] + cellobiose [extracellular space] -> pyruvate [cytosol] + 6-Phospho-beta-D-glucosyl-(1,4)-D-glucose [cytosol] | several | - | ((g.31991.CDS.250 or g.31991.CDS.531 or g.31991.CDS.200) and (g.31991.CDS.37 or g.31991.CDS.769 or g.31991.CDS.576)) or (g.31991.CDS.218 or g.31991.CDS.283 or g.31991.CDS.388) | -
L-cysteinylglycine transport via ABC system | Water [cytosol] + ATP [cytosol] + L-cysteinylglycine [extracellular space] -> proton [cytosol] + ADP [cytosol] + hydrogenphosphate [cytosol] + L-cysteinylglycine [cytosol] | several | - | g.31991.CDS.1034 or g.31991.CDS.1454 or g.31991.CDS.1340 or (g.31991.CDS.1620 or g.31991.CDS.1898 or g.31991.CDS.90) | -
CO2 transporter via diffusion | carbon dioxide [extracellular space] <-> carbon dioxide [cytosol] | several | - | unknown gene | -
cobalt transport in/out via permease (no H+) | Co2+ [cytosol] <-> Co2+ [extracellular space] | several | - | g.31991.CDS.525 or g.31991.CDS.586 | -
cytosine transport in via proton symport | proton [extracellular space] + cytosine [extracellular space] -> proton [cytosol] + cytosine [cytosol] | several | - | - | -
L-cysteine transport via ABC system | Water [cytosol] + ATP [cytosol] + L-cysteine [extracellular space] -> proton [cytosol] + ADP [cytosol] + hydrogenphosphate [cytosol] + L-cysteine [cytosol] | several | 3.6.3.21 | g.31991.CDS.1077 | -
cytidine transport in via proton symport, reversible | proton [extracellular space] + Cytidine [extracellular space] <-> proton [cytosol] + Cytidine [cytosol] | several | - | - | -
deoxyadenosine transport in via proton symport reversible | proton [extracellular space] + 2-deoxyadenosine [extracellular space] <-> proton [cytosol] + 2-deoxyadenosine [cytosol] | several | - | - | -
M-diaminopimelic acid ABC transport | Water [cytosol] + ATP [cytosol] + meso-2,6-Diaminoheptanedioate [extracellular space] -> proton [cytosol] + ADP [cytosol] + hydrogenphosphate [cytosol] + meso-2,6-Diaminoheptanedioate [cytosol] | several | - | unknown gene | -
deoxycytidine transport in via proton symport reversible | proton [extracellular space] + Deoxycytidine [extracellular space] <-> proton [cytosol] + Deoxycytidine [cytosol] | several | - | - | -
Deoxyguanosine transport via proton symport reversible | proton [extracellular space] + Deoxyguanosine [extracellular space] <-> proton [cytosol] + Deoxyguanosine [cytosol] | several | - | - | -
Dopamine transport out via proton symport | proton [cytosol] + dopaminium(1+) [cytosol] -> proton [extracellular space] + dopaminium(1+) [extracellular space] | several | - | - | -
ethanol reversible transport | ethanol [extracellular space] <-> ethanol [cytosol] | several | - | - | -
iron (II) transport via ABC system | Water [cytosol] + ATP [cytosol] + Fe2+ [extracellular space] -> proton [cytosol] + ADP [cytosol] + hydrogenphosphate [cytosol] + Fe2+ [cytosol] | several | - | - | -
Fe2 NAD oxidoreductase | proton + Nicotinamide adenine dinucleotide + 2 Fe2+ <-> Nicotinamide adenine dinucleotide - reduced + 2 Fe3+ | cytosol | - | g.31991.CDS.897 | -
iron (III) transport via ABC system | Water [cytosol] + ATP [cytosol] + Fe3+ [extracellular space] -> proton [cytosol] + ADP [cytosol] + hydrogenphosphate [cytosol] + Fe3+ [cytosol] | several | 3.6.3.30 | unknown gene | -
Folate transport via proton simport | proton [extracellular space] + Folate [extracellular space] <-> proton [cytosol] + Folate [cytosol] | several | - | unknown gene | -
formate transport via diffusion | Formate [extracellular space] <-> Formate [cytosol] | several | - | - | -
D-fructose transport via PEP:Pyr PTS | Phosphoenolpyruvate [cytosol] + D-Fructose [extracellular space] -> pyruvate [cytosol] + D-Fructose 1-phosphate [cytosol] | several | - | g.31991.CDS.204 and g.31991.CDS.204 and g.31991.CDS.204 and unknown gene and g.31991.CDS.937 | -
Galactitol transport via PEP:Pyr PTS | Phosphoenolpyruvate [cytosol] + galactitol [extracellular space] -> pyruvate [cytosol] + Galactitol 1-phosphate [cytosol] | several | - | unknown genes and g.31991.CDS.937 | -
D-galactose transport via ABC system | Water [cytosol] + ATP [cytosol] + D-Galactose [extracellular space] -> proton [cytosol] + ADP [cytosol] + hydrogenphosphate [cytosol] + D-Galactose [cytosol] | several | 3.6.3.17 | - | -
D-glucosamine transport via PEP:Pyr PTS | Phosphoenolpyruvate [cytosol] + D-Glucosamine [extracellular space] -> pyruvate [cytosol] + D-Glucosamine 6-phosphate [cytosol] | several | - | g.31991.CDS.937 and unknown gene | -
Glycoaldehydye reversible transport | glycolaldehyde [extracellular space] <-> glycolaldehyde [cytosol] | several | - | - | -
D-glucose transport via ABC system | Water [cytosol] + ATP [cytosol] + D-glucose [extracellular space] -> proton [cytosol] + ADP [cytosol] + hydrogenphosphate [cytosol] + D-glucose [cytosol] | several | 3.6.3.17 | ((g.31991.CDS.605 or g.31991.CDS.989) and (g.31991.CDS.693 or g.31991.CDS.910) and (g.31991.CDS.450 or g.31991.CDS.806)) or g.31991.CDS.1671 | -
D-glucose transport via PEP:Pyr PTS | Phosphoenolpyruvate [cytosol] + D-glucose [extracellular space] -> D-Glucose 6-phosphate [cytosol] + pyruvate [cytosol] | several | - | (g.31991.CDS.1588 and unknown gene and g.31991.CDS.1588) or (g.31991.CDS.937 and unknown gene and g.31991.CDS.1588 and unknown gene and g.31991.CDS.1588) or (g.31991.CDS.1424 and g.31991.CDS.1424) | -
L-glutamine reversible transport via proton symport | proton [extracellular space] + L-glutamine [extracellular space] <-> proton [cytosol] + L-glutamine [cytosol] | several | - | - | -
L-glutamate transport via proton symport, reversible | proton [extracellular space] + L-glutamate(1-) [extracellular space] <-> proton [cytosol] + L-glutamate(1-) [cytosol] | several | - | - | -
Glycyl-L-asparagine transport via ABC system | Water [cytosol] + ATP [cytosol] + Glycyl-L-asparagine [extracellular space] -> proton [cytosol] + ADP [cytosol] + hydrogenphosphate [cytosol] + Glycyl-L-asparagine [cytosol] | several | - | g.31991.CDS.1034 or g.31991.CDS.1454 or g.31991.CDS.1340 or (g.31991.CDS.90 or g.31991.CDS.1898 or g.31991.CDS.1620) | -
Glycyl-L-aspartate transport via ABC system | Water [cytosol] + ATP [cytosol] + Glycyl-L-aspartate [extracellular space] -> proton [cytosol] + ADP [cytosol] + hydrogenphosphate [cytosol] + Glycyl-L-aspartate [cytosol] | several | - | g.31991.CDS.1034 or g.31991.CDS.1454 or g.31991.CDS.1340 or (g.31991.CDS.1620 or g.31991.CDS.1898 or g.31991.CDS.90) | -
Gly-Cys ABC transporter | Water [cytosol] + ATP [cytosol] + Gly-Cys [extracellular space] -> proton [cytosol] + ADP [cytosol] + hydrogenphosphate [cytosol] + Gly-Cys [cytosol] | several | - | g.31991.CDS.1034 or g.31991.CDS.1454 or g.31991.CDS.1340 or (g.31991.CDS.1620 or g.31991.CDS.90 or g.31991.CDS.1898) | -
glycerol transport via channel | Glycerol [cytosol] <-> Glycerol [extracellular space] | several | - | - | -
Glycyl-L-glutamine transport via ABC system | Water [cytosol] + ATP [cytosol] + Glycyl-L-glutamine [extracellular space] -> proton [cytosol] + ADP [cytosol] + hydrogenphosphate [cytosol] + Glycyl-L-glutamine [cytosol] | several | - | g.31991.CDS.1034 or g.31991.CDS.1454 or g.31991.CDS.1340 or (g.31991.CDS.1898 or g.31991.CDS.90 or g.31991.CDS.1620) | -
Glycyl-L-glutamate transport via ABC system | Water [cytosol] + ATP [cytosol] + Glycyl-L-glutamate [extracellular space] -> proton [cytosol] + ADP [cytosol] + hydrogenphosphate [cytosol] + Glycyl-L-glutamate [cytosol] | several | - | g.31991.CDS.1034 or g.31991.CDS.1454 or g.31991.CDS.1340 or (g.31991.CDS.1898 or g.31991.CDS.90 or g.31991.CDS.1620) | -
transport of Glycylleucine by the apical PEPT1 amino acid transporters across the brush border cells of the enterocytes of the intestine and renal cells | proton [extracellular space] + Glycylleucine [extracellular space] -> proton [cytosol] + Glycylleucine [cytosol] | several | - | g.31991.CDS.1034 or g.31991.CDS.1454 or g.31991.CDS.1340 or (g.31991.CDS.90 or g.31991.CDS.1898 or g.31991.CDS.1620) | -
Glycyl-L-methionine transport via ABC system | Water [cytosol] + ATP [cytosol] + Glycyl-L-methionine [extracellular space] -> proton [cytosol] + ADP [cytosol] + hydrogenphosphate [cytosol] + Glycyl-L-methionine [cytosol] | several | - | g.31991.CDS.1034 or g.31991.CDS.1454 or g.31991.CDS.1340 or (g.31991.CDS.1620 or g.31991.CDS.90 or g.31991.CDS.1898) | -
Glycyl-L-phenylalanine transport via ABC system | Water [cytosol] + ATP [cytosol] + Glycylphenylalanine [extracellular space] -> proton [cytosol] + ADP [cytosol] + hydrogenphosphate [cytosol] + Glycylphenylalanine [cytosol] | several | - | g.31991.CDS.1034 or g.31991.CDS.1454 or g.31991.CDS.1340 or (g.31991.CDS.90 or g.31991.CDS.1898 or g.31991.CDS.1620) | -
Glycyl-L-proline transport via ABC system | Water [cytosol] + ATP [cytosol] + Glycylproline [extracellular space] -> proton [cytosol] + ADP [cytosol] + hydrogenphosphate [cytosol] + Glycylproline [cytosol] | several | - | g.31991.CDS.1034 or g.31991.CDS.1454 or g.31991.CDS.1340 or (g.31991.CDS.1620 or g.31991.CDS.1898 or g.31991.CDS.90) | -
Glycyl-L-tyrosine transport via ABC system | Water [cytosol] + ATP [cytosol] + Glycyl-L-tyrosine [extracellular space] -> proton [cytosol] + ADP [cytosol] + hydrogenphosphate [cytosol] + Glycyl-L-tyrosine [cytosol] | several | - | g.31991.CDS.1034 or g.31991.CDS.1454 or g.31991.CDS.1340 or (g.31991.CDS.1620 or g.31991.CDS.90 or g.31991.CDS.1898) | -
glycine reversible transport via proton symport | proton [extracellular space] + Glycine [extracellular space] <-> proton [cytosol] + Glycine [cytosol] | several | - | - | -
Guanine transport | Guanine [extracellular space] <-> Guanine [cytosol] | several | - | - | -
guanine transport in via proton symport | proton [extracellular space] + Guanine [extracellular space] -> proton [cytosol] + Guanine [cytosol] | several | - | - | -
H2O transport via diffusion | Water [extracellular space] <-> Water [cytosol] | several | - | unknown gene | -
Heme transport via ABC system | Water [cytosol] + ATP [cytosol] + Protoheme [extracellular space] -> proton [cytosol] + ADP [cytosol] + hydrogenphosphate [cytosol] + Protoheme [cytosol] | several | 3.6.3.41 | unknown gene | -
Mercury (Hg+2) ABC transporter | Water [cytosol] + ATP [cytosol] + Hg2+ [cytosol] -> proton [cytosol] + ADP [cytosol] + hydrogenphosphate [cytosol] + Hg2+ [extracellular space] | several | - | g.31991.CDS.1652 or g.31991.CDS.796 | -
Histamine transport out via proton symport | proton [cytosol] + histamium [cytosol] -> proton [extracellular space] + histamium [extracellular space] | several | - | - | -
L-histidine reversible transport via proton symport | proton [extracellular space] + L-histidine [extracellular space] <-> proton [cytosol] + L-histidine [cytosol] | several | - | - | -
L-isoleucine transport via ABC system | Water [cytosol] + ATP [cytosol] + L-isoleucine [extracellular space] -> proton [cytosol] + ADP [cytosol] + hydrogenphosphate [cytosol] + L-isoleucine [cytosol] | several | - | g.31991.CDS.383 or g.31991.CDS.743 or g.31991.CDS.183 or g.31991.CDS.22 or g.31991.CDS.603 | -
L-isoleucine reversible transport via proton symport | proton [extracellular space] + L-isoleucine [extracellular space] <-> proton [cytosol] + L-isoleucine [cytosol] | several | - | g.31991.CDS.1590 | -
Lactose transport via PEP:Pyr PTS | Phosphoenolpyruvate [cytosol] + Lactose [extracellular space] -> Lactose 6-phosphate [cytosol] + pyruvate [cytosol] | several | - | g.31991.CDS.236 or g.31991.CDS.863 or g.31991.CDS.236 | -
L-leucine transport via ABC system | Water [cytosol] + ATP [cytosol] + L-leucine [extracellular space] -> proton [cytosol] + ADP [cytosol] + hydrogenphosphate [cytosol] + L-leucine [cytosol] | several | - | g.31991.CDS.383 or g.31991.CDS.743 or g.31991.CDS.183 or g.31991.CDS.22 or g.31991.CDS.603 | -
L-leucine reversible transport via proton symport | proton [extracellular space] + L-leucine [extracellular space] <-> proton [cytosol] + L-leucine [cytosol] | several | - | g.31991.CDS.1590 | -
L-lysine reversible transport via proton symport | proton [extracellular space] + L-lysinium(1+) [extracellular space] <-> proton [cytosol] + L-lysinium(1+) [cytosol] | several | - | - | -
L-lactate reversible transport via proton symport | proton [extracellular space] + (S)-lactate [extracellular space] <-> proton [cytosol] + (S)-lactate [cytosol] | several | - | - | -
maltohexaose transport via ABC system | Water [cytosol] + ATP [cytosol] + Maltohexaose [extracellular space] -> proton [cytosol] + ADP [cytosol] + hydrogenphosphate [cytosol] + Maltohexaose [cytosol] | several | - | g.31991.CDS.1287 or g.31991.CDS.1043 or g.31991.CDS.1196 | -
Maltotriose transport via ABC system | Water [cytosol] + ATP [cytosol] + maltotriose [extracellular space] -> proton [cytosol] + ADP [cytosol] + hydrogenphosphate [cytosol] + maltotriose [cytosol] | several | 3.6.3 | g.31991.CDS.1196 and g.31991.CDS.1043 and unknown gene and g.31991.CDS.1287 | -
maltose transport via ABC system | Water [cytosol] + ATP [cytosol] + Maltose [extracellular space] -> proton [cytosol] + ADP [cytosol] + hydrogenphosphate [cytosol] + Maltose [cytosol] | several | 3.6.3.19 | ((g.31991.CDS.605 or g.31991.CDS.989) and (g.31991.CDS.450 or g.31991.CDS.806) and (g.31991.CDS.693 or g.31991.CDS.910)) or g.31991.CDS.1671 or (g.31991.CDS.1287 and g.31991.CDS.1196 and g.31991.CDS.1043) | -
maltose transport via PEP:Pyr PTS | Phosphoenolpyruvate [cytosol] + Maltose [extracellular space] -> pyruvate [cytosol] + Maltose 6-phosphate [cytosol] | several | - | g.31991.CDS.1424 and g.31991.CDS.937 and g.31991.CDS.1424 and unknown gene | -
D-mannose transport via PEP:Pyr PTS | Phosphoenolpyruvate [cytosol] + D-Mannose [extracellular space] -> pyruvate [cytosol] + D-Mannose 6-phosphate [cytosol] | several | - | g.31991.CDS.480 or (g.31991.CDS.937 and g.31991.CDS.503 and unknown gene and g.31991.CDS.353 and g.31991.CDS.503) | -
L-methionyl-L-alanine transport via ABC system | Water [cytosol] + ATP [cytosol] + L-methionyl-L-alanine [extracellular space] -> proton [cytosol] + ADP [cytosol] + hydrogenphosphate [cytosol] + L-methionyl-L-alanine [cytosol] | several | - | g.31991.CDS.1034 or g.31991.CDS.1454 or g.31991.CDS.1340 or (g.31991.CDS.1898 or g.31991.CDS.90 or g.31991.CDS.1620) | -
D-methionine transport via ABC system | Water [cytosol] + ATP [cytosol] + D-Methionine [extracellular space] -> proton [cytosol] + ADP [cytosol] + hydrogenphosphate [cytosol] + D-Methionine [cytosol] | several | - | unknown gene and g.31991.CDS.1329 and g.31991.CDS.1540 | -
L-methionine S-oxide transport via ABC system | Water [cytosol] + ATP [cytosol] + L-Methionine Sulfoxide [extracellular space] -> proton [cytosol] + ADP [cytosol] + hydrogenphosphate [cytosol] + L-Methionine Sulfoxide [cytosol] | several | - | g.31991.CDS.1329 and unknown gene and g.31991.CDS.1540 | -
L-methionine-S-oxide reductase, reversible | Reduced thioredoxin + L-Methionine Sulfoxide <-> Water + Oxidized thioredoxin + L-methionine | cytosol | - | g.31991.CDS.1358 or g.31991.CDS.915 | -
L-methionine reversible transport via proton symport | proton [extracellular space] + L-methionine [extracellular space] <-> proton [cytosol] + L-methionine [cytosol] | several | - | - | -
L-methionine R-oxide transport via ABC system | Water [cytosol] + ATP [cytosol] + L-methionine-R-sulfoxide [extracellular space] -> proton [cytosol] + ADP [cytosol] + hydrogenphosphate [cytosol] + L-methionine-R-sulfoxide [cytosol] | several | - | g.31991.CDS.1540 and unknown gene and g.31991.CDS.1329 | -
L-methionine transport via ABC system | Water [cytosol] + ATP [cytosol] + L-methionine [extracellular space] -> proton [cytosol] + ADP [cytosol] + hydrogenphosphate [cytosol] + L-methionine [cytosol] | several | - | g.31991.CDS.1540 and g.31991.CDS.1329 and unknown gene | -
Menaquinone secretion/ uptake (menaquinone 8) | Menaquinone 8 [cytosol] <-> Menaquinone 8 [extracellular space] | several | - | - | -
mannitol transport via PEP:Pyr PTS | Phosphoenolpyruvate [cytosol] + D-Mannitol [extracellular space] -> pyruvate [cytosol] + D-Mannitol 1-phosphate [cytosol] | several | - | g.31991.CDS.937 and unknown genes | -
manganese transport via ABC system | Water [cytosol] + ATP [cytosol] + Mn2+ [extracellular space] -> proton [cytosol] + ADP [cytosol] + hydrogenphosphate [cytosol] + Mn2+ [cytosol] | several | 3.6.3.35 | g.31991.CDS.1118 and g.31991.CDS.1691 and g.31991.CDS.1253 and unknown gene | -
Nicotinic acid transport by proton symport reversible | proton [cytosol] + Nicotinate [cytosol] <-> proton [extracellular space] + Nicotinate [extracellular space] | several | - | - | -
sodium proton antiporter (H:NA is 1:1) | proton [extracellular space] + Sodium [cytosol] <-> proton [cytosol] + Sodium [extracellular space] | several | - | g.31991.CDS.382 or (unknown gene and g.31991.CDS.382) | -
NH4tb | Ammonium [extracellular space] <-> Ammonium [cytosol] | several | - | - | -
nitrate transport in via nitrite antiport | Nitrate [extracellular space] + Nitrite [cytosol] -> Nitrite [extracellular space] + Nitrate [cytosol] | several | - | - | -
o2 transport (diffusion) | O2 [extracellular space] <-> O2 [cytosol] | several | - | unknown gene | -
Octadecanoate transport via proton symport | proton [extracellular space] + octadecanoate (n-C18:0) [extracellular space] -> proton [cytosol] + octadecanoate (n-C18:0) [cytosol] | several | - | unknown gene | -
Lead (Pb+2) ABC transporter | Water [cytosol] + ATP [cytosol] + Lead [cytosol] -> proton [cytosol] + ADP [cytosol] + hydrogenphosphate [cytosol] + Lead [extracellular space] | several | - | g.31991.CDS.1652 or g.31991.CDS.796 | -
L-phenylalanine reversible transport via proton symport | proton [extracellular space] + L-phenylalanine [extracellular space] <-> proton [cytosol] + L-phenylalanine [cytosol] | several | - | - | -
phosphate transport via ABC system | Water [cytosol] + ATP [cytosol] + hydrogenphosphate [extracellular space] -> proton [cytosol] + ADP [cytosol] + 2 hydrogenphosphate [cytosol] | several | 3.6.3.27 | g.31991.CDS.1889 and g.31991.CDS.1685 and (g.31991.CDS.1581 or g.31991.CDS.1168) and g.31991.CDS.1356 | -
phosphate transport in/out via three Na+ symporter | 3 Sodium [extracellular space] + hydrogenphosphate [extracellular space] <-> hydrogenphosphate [cytosol] + 3 Sodium [cytosol] | several | - | g.31991.CDS.994 | -
Pantothenate transport via ECF transporter | Water [cytosol] + ATP [cytosol] + (R)-Pantothenate [extracellular space] -> proton [cytosol] + ADP [cytosol] + hydrogenphosphate [cytosol] + (R)-Pantothenate [cytosol] | several | - | - | -
propionate transporter, irreversible | propionate [cytosol] -> propionate [extracellular space] | several | - | - | -
L-proline reversible transport via proton symport | proton [extracellular space] + L-proline [extracellular space] <-> proton [cytosol] + L-proline [cytosol] | several | - | - | -
Pyridoxamine transport via ECF transporter | Water [cytosol] + ATP [cytosol] + Pyridoxamine [extracellular space] -> proton [cytosol] + ADP [cytosol] + hydrogenphosphate [cytosol] + Pyridoxamine [cytosol] | several | - | - | -
Pyridoxine transport via ECF transporter | Water [cytosol] + ATP [cytosol] + Pyridoxine [extracellular space] -> proton [cytosol] + ADP [cytosol] + hydrogenphosphate [cytosol] + Pyridoxine [cytosol] | several | - | - | -
Pyridoxal transport via ECF transporter | Water [cytosol] + ATP [cytosol] + Pyridoxal [extracellular space] -> proton [cytosol] + ADP [cytosol] + hydrogenphosphate [cytosol] + Pyridoxal [cytosol] | several | - | - | -
Ubiquinone-8 uptake via ABC transporter | Water [cytosol] + ATP [cytosol] + Ubiquinone-8 [extracellular space] -> proton [cytosol] + ADP [cytosol] + hydrogenphosphate [cytosol] + Ubiquinone-8 [cytosol] | several | - | - | -
riboflavin transport in via proton symport reversible | proton [extracellular space] + Riboflavin [extracellular space] <-> proton [cytosol] + Riboflavin [cytosol] | several | - | g.31991.CDS.781 | -
D-ribose transport via ABC system | Water [cytosol] + ATP [cytosol] + D-ribose [extracellular space] -> proton [cytosol] + ADP [cytosol] + hydrogenphosphate [cytosol] + D-ribose [cytosol] | several | 3.6.3.17 | - | -
salicin transport via PEP:Pyr PTS | Phosphoenolpyruvate [cytosol] + Salicin [extracellular space] -> Salicin 6-phosphate [cytosol] + pyruvate [cytosol] | several | - | unknown genes and g.31991.CDS.937 and unknown gene | -
D sorbitol transport via PEPPyr PTS | Phosphoenolpyruvate [cytosol] + D-glucitol [extracellular space] -> pyruvate [cytosol] + D-Sorbitol 6-phosphate [cytosol] | several | - | unknown genes and g.31991.CDS.937 and unknown genes | -
L-serine reversible transport via proton symport | proton [extracellular space] + L-serine [extracellular space] <-> proton [cytosol] + L-serine [cytosol] | several | - | - | -
Siroheme transport via ABC system | Water [cytosol] + ATP [cytosol] + Siroheme [extracellular space] -> proton [cytosol] + ADP [cytosol] + hydrogenphosphate [cytosol] + Siroheme [cytosol] | several | - | - | -
sulfate transport in via proton symport | proton [extracellular space] + sulfate [extracellular space] <-> proton [cytosol] + sulfate [cytosol] | several | - | unknown gene | -
spermidine transport via ABC system | Water [cytosol] + ATP [cytosol] + Spermidine [extracellular space] -> proton [cytosol] + ADP [cytosol] + hydrogenphosphate [cytosol] + Spermidine [cytosol] | several | 3.6.3.31 | unknown gene | -
Dopamine transport out via proton symport | proton [cytosol] + serotonin(1+) [cytosol] -> proton [extracellular space] + serotonin(1+) [extracellular space] | several | - | - | -
succinate transport via proton symport | proton [extracellular space] + Succinate [extracellular space] <-> proton [cytosol] + Succinate [cytosol] | several | - | - | -
sucrose transport via PEP:Pyr PTS | Phosphoenolpyruvate [cytosol] + Sucrose [extracellular space] -> pyruvate [cytosol] + Sucrose 6-phosphate [cytosol] | several | - | g.31991.CDS.937 and unknown gene and (g.31991.CDS.932 or g.31991.CDS.1480) and (g.31991.CDS.1480 or g.31991.CDS.932) | -
thymidine transport in via proton symport reversible | proton [extracellular space] + Thymidine [extracellular space] <-> proton [cytosol] + Thymidine [cytosol] | several | - | - | -
thiamine transport via ABC system | Water [cytosol] + ATP [cytosol] + Thiamin [extracellular space] -> proton [cytosol] + ADP [cytosol] + hydrogenphosphate [cytosol] + Thiamin [cytosol] | several | - | unknown gene and g.31991.CDS.300 and g.31991.CDS.199 | -
L-threonine reversible transport via proton symport | proton [extracellular space] + L-threonine [extracellular space] <-> proton [cytosol] + L-threonine [cytosol] | several | - | - | -
trehalose transport via PEP:Pyr PTS | Phosphoenolpyruvate [cytosol] + Trehalose [extracellular space] -> pyruvate [cytosol] + alpha,alpha-Trehalose 6-phosphate [cytosol] | several | 2.7.1.69 | g.31991.CDS.377 and g.31991.CDS.937 and g.31991.CDS.377 and unknown gene | -
L-tryptophan reversible transport via proton symport | proton [extracellular space] + L-tryptophan [extracellular space] <-> proton [cytosol] + L-tryptophan [cytosol] | several | - | unknown gene | -
Tryptamine transport out via proton symport | proton [cytosol] + tryptaminium [cytosol] -> proton [extracellular space] + tryptaminium [extracellular space] | several | - | - | -
Tyramine transport in via proton symport reversible | proton [extracellular space] + tyraminium [extracellular space] <-> proton [cytosol] + tyraminium [cytosol] | several | - | - | -
L-tyrosine reversible transport via proton symport | proton [extracellular space] + L-tyrosine [extracellular space] <-> proton [cytosol] + L-tyrosine [cytosol] | several | - | - | -
uracil transport in via proton symport | proton [extracellular space] + uracil [extracellular space] -> proton [cytosol] + uracil [cytosol] | several | - | g.31991.CDS.1059 | -
uridine transport in via proton symport reversible | proton [extracellular space] + Uridine [extracellular space] <-> proton [cytosol] + Uridine [cytosol] | several | - | - | -
L-valine transport via ABC system | Water [cytosol] + ATP [cytosol] + L-valine [extracellular space] -> proton [cytosol] + ADP [cytosol] + hydrogenphosphate [cytosol] + L-valine [cytosol] | several | - | g.31991.CDS.383 or g.31991.CDS.743 or g.31991.CDS.183 or g.31991.CDS.22 or g.31991.CDS.603 | -
L-valine reversible transport via proton symport | proton [extracellular space] + L-valine [extracellular space] <-> proton [cytosol] + L-valine [cytosol] | several | - | g.31991.CDS.1590 | -
Major Facilitator(MFS) TCDB:2.A.1.14.6 | Chloride [extracellular space] <-> Chloride [cytosol] | several | - | unknown gene | -
Copper transport via ABC system | Water [cytosol] + ATP [cytosol] + Cu2+ [extracellular space] -> proton [cytosol] + ADP [cytosol] + hydrogenphosphate [cytosol] + Cu2+ [cytosol] | several | 3.6.3.4 | g.31991.CDS.1652 or g.31991.CDS.796 or g.31991.CDS.1014 | -
Copper export via ATPase | Water [cytosol] + ATP [cytosol] + Cu2+ [cytosol] -> proton [cytosol] + ADP [cytosol] + hydrogenphosphate [cytosol] + Cu2+ [extracellular space] | several | 3.6.3, 3.6.3.4 | g.31991.CDS.1652 or g.31991.CDS.1014 or g.31991.CDS.796 | -
magnesium transport via ABC system | Water [cytosol] + ATP [cytosol] + magnesium [extracellular space] -> proton [cytosol] + ADP [cytosol] + hydrogenphosphate [cytosol] + magnesium [cytosol] | several | 3.6.3.2 | unknown gene | -
magnesium transport in/out via permease (no H+) | magnesium [cytosol] <-> magnesium [extracellular space] | several | - | g.31991.CDS.586 or g.31991.CDS.525 | -